Beta oxidation of di-unsaturated fatty acids (n-6) (mitochondrial) in Homo sapiens
Subsystem of m2GEM (ssbio/Alveolar-Macrophage), a genome-scale metabolic model of Homo sapiens. It holds 18 reactions and 16 genes.

- FAD + linoleoyl-CoA => FADH2 + trans,cis,cis-2,9,12-octadecatrienoyl-CoA in the mitochondria. MAR03275 (EC 1.3.8.7, 1.3.8.8, 1.3.8.9, 1.3.99.-), encoded by ACADVL or ACADL or ACADM or ACAD9. PMID 8973539, 10407780, 11356167.
- H2O + trans,cis,cis-2,9,12-octadecatrienoyl-CoA => (3S)-3-hydroxylinoleoyl-CoA in the mitochondria. MAR03277 (EC 4.2.1.17), encoded by HADHA and EHHADH and ECHS1. PMID 9920399, 10407780, 7923814, 9568246.
- (3S)-3-hydroxylinoleoyl-CoA + NAD+ => 3-oxolinoleoyl-CoA + H+ + NADH in the mitochondria. MAR03278 (EC 1.1.1.35, 1.1.1.211), encoded by HSD17B10 and HADHA and HADH. PMID 7846063.
- 3-oxolinoleoyl-CoA + CoA => acetyl-CoA + cis,cis-palmito-7,10-dienoyl-CoA in the mitochondria. MAR03279 (EC 2.3.1.16, 1.1.1.211), encoded by HADHA and HADHB and ACAA2. PMID 10407780, 9920399, 7923814, 9568246.
- cis,cis-palmito-7,10-dienoyl-CoA + FAD => FADH2 + trans,cis,cis-2,7,10-hexadecatrienoyl-CoA in the mitochondria. MAR03280 (EC 1.3.8.7, 1.3.8.8, 1.3.8.9, 1.3.99.-), encoded by ACADVL or ACADL or ACADM or ACAD9. PMID 8973539, 10407780, 11356167.
- H2O + trans,cis,cis-2,7,10-hexadecatrienoyl-CoA => (3S)-3-hydroxy-cis,cis-palmito-7,10-dienoyl-CoA in the mitochondria. MAR03281 (EC 4.2.1.17), encoded by HADHA and EHHADH and ECHS1. PMID 9920399, 9568246, 7923814, 10407780, 7775433.
- (3S)-3-hydroxy-cis,cis-palmito-7,10-dienoyl-CoA + NAD+ => 3-oxo-cis,cis-7,10-hexadecadienoyl-CoA + H+ + NADH in the mitochondria. MAR03282 (EC 1.1.1.35, 1.1.1.211), encoded by HSD17B10 and HADHA and HADH. PMID 10407780, 7775433.
- 3-oxo-cis,cis-7,10-hexadecadienoyl-CoA + CoA => acetyl-CoA + cis,cis-myristo-5,8-dienoyl-CoA in the mitochondria. MAR03283 (EC 2.3.1.16, 1.1.1.211), encoded by HADHA and HADHB and ACAA2. PMID 10407780, 9568246, 7923814, 9920399, 7775433.
- cis,cis-myristo-5,8-dienoyl-CoA + FAD => FADH2 + trans-2-cis,cis-5,8-tetradecatrienoyl-CoA in the mitochondria. MAR03284 (EC 1.3.8.7, 1.3.8.8, 1.3.8.9, 1.3.99.-), encoded by ACADVL or ACADL or ACADM or ACAD9. PMID 8973539, 10407780, 11356167.
- H2O + trans-2-cis,cis-5,8-tetradecatrienoyl-CoA => 3(S)-hydroxy-(5Z,8Z)-tetradecadienoyl-CoA in the mitochondria. MAR03285 (EC 4.2.1.17), encoded by HADHA and EHHADH and ECHS1.
- 3(S)-hydroxy-(5Z,8Z)-tetradecadienoyl-CoA + NAD+ => 3-oxo-cis,cis-5,8-tetradecadienoyl-CoA + H+ + NADH in the mitochondria. MAR03286 (EC 1.1.1.35, 1.1.1.211), encoded by HSD17B10 and HADHA and HADH.
- 3-oxo-cis,cis-5,8-tetradecadienoyl-CoA + CoA => acetyl-CoA + cis,cis-3,6-dodecadienoyl-CoA in the mitochondria. MAR03287 (EC 2.3.1.16, 1.1.1.211), encoded by HADHA and HADHB and ACAA2.
- cis,cis-3,6-dodecadienoyl-CoA => trans,cis-lauro-2,6-dienoyl-CoA in the mitochondria. cis,cis-3,6-Dodecadienoyl-CoA delta3-cis-delta2-trans-isomerase (EC 5.3.3.8, 5.3.3.-), encoded by ECH1 or EHHADH or ECI1 or ECI2. PMID 10407780.
- H2O + trans,cis-lauro-2,6-dienoyl-CoA => (3S)-3-hydroxydodec-cis-6-enoyl-CoA in the mitochondria. MAR03290 (EC 4.2.1.17), encoded by HADHA and EHHADH and ECHS1. PMID 9920399, 10407780, 7923814, 9568246.
- (3S)-3-hydroxydodec-cis-6-enoyl-CoA + NAD+ => 3-oxolaur-6-cis-enoyl-CoA + H+ + NADH in the mitochondria. MAR03292 (EC 1.1.1.35, 1.1.1.211), encoded by HSD17B10 and HADHA and HADH.
- 4-cis-decenoyl-CoA + FAD => 2-trans-4-cis-decadienoyl-CoA + FADH2 in the mitochondria. MAR03294 (EC 1.3.8.7, 1.3.8.8, 1.3.8.9, 1.3.99.-), encoded by ACADVL or ACADL or ACADM or ACAD9. PMID 8973539, 10407780, 11356167.
- 2-trans-4-cis-decadienoyl-CoA + H+ + NADH => NAD+ + trans-3-decenoyl-CoA in the mitochondria. MAR03296 (EC 1.3.1.34), encoded by DECR1 or DECR2. PMID 7775433, 11356164.
- (2E)-decenoyl-CoA <=> trans-3-decenoyl-CoA in the mitochondria. MAR03298 (EC 5.3.3.8), encoded by ECI1 or ECI2. PMID 11356164, 7775433.

Genes: ACADVL, ACADL, ACADM, ACAD9, HADHA, EHHADH, ECHS1, HSD17B10, HADH, HADHB, ACAA2, ECH1, ECI1, ECI2, DECR1, DECR2